One subsystem of Lactobacillus_reuteri_MM2_3_ (opencobra/cobratoolbox), a genome-scale metabolic model of Limosilactobacillus reuteri MM2-3: 13 reactions and 12 genes.

1. 3,4-Dihydroxy-2-butanone-4-phosphate synthase, EC 4.1.99.12
   D-ribulose 5-phosphate(2-) -> 3,4-dihydroxy-2-butanone 4-phosphate + Formate + proton  (cytosol)
   Genes: 585517.3.peg.793

2. riboflavin synthase, EC 2.5.1.78, 2.5.1.9
   4-(1-D-Ribitylamino)-5-aminouracil + 3,4-dihydroxy-2-butanone 4-phosphate -> 6,7-Dimethyl-8-(1-D-ribityl)lumazine + 2 Water + hydrogenphosphate  (cytosol)
   Genes: 585517.3.peg.794

3. riboflavin synthase, EC 2.5.1.9
   2 6,7-Dimethyl-8-(1-D-ribityl)lumazine -> 4-(1-D-Ribitylamino)-5-aminouracil + Riboflavin  (cytosol)
   Genes: 585517.3.peg.792

4. Riboflavin Kinase, EC 2.7.1.26
   ATP + Riboflavin -> ADP + FMN + proton  (cytosol)
   Genes: 585517.3.peg.1340

5. FMN Adenylyltransferase, EC 2.7.7.2
   ATP + FMN + proton -> Flavin adenine dinucleotide oxidized + Diphosphate  (cytosol)
   Genes: 585517.3.peg.1340

6. FMN reductase, EC 1.5.1.-, 1.5.1.38, 1.5.1.39
   FMN + proton + Nicotinamide adenine dinucleotide phosphate - reduced -> Reduced FMN + Nicotinamide adenine dinucleotide phosphate  (cytosol)
   Genes: 585517.3.peg.23

7. Ferroxidase, EC 1.16.3.1
   4 Fe2+ + 4 proton + O2 -> 4 Fe3+ + 2 Water  (cytosol)
   Genes: 585517.3.peg.108 or 585517.3.peg.624

8. GTP cyclohydrolase II
   GTP + 3 Water -> 2,5-Diamino-6-hydroxy-4-(5-phosphoribosylamino)-pyrimidine + Formate + 2 proton + Diphosphate  (cytosol)
   Genes: 585517.3.peg.793

9. diaminohydroxyphosphoribosylaminopyrimidine deaminase
   2,5-Diamino-6-hydroxy-4-(5-phosphoribosylamino)-pyrimidine + Water + proton -> 5-Amino-6-(5-phosphoribosylamino)uracil + Ammonium  (cytosol)
   Genes: 585517.3.peg.791

10. 5-amino-6-(5-phosphoribosylamino)uracil reductase, EC 1.1.1.193
   5-Amino-6-(5-phosphoribosylamino)uracil + proton + Nicotinamide adenine dinucleotide phosphate - reduced -> 5-Amino-6-(5-phosphoribitylamino)uracil + Nicotinamide adenine dinucleotide phosphate  (cytosol)
   Genes: 585517.3.peg.791

11. pyrimidine phosphatase, EC 3.1.3.-, 3.1.3.104
   5-Amino-6-(5-phosphoribitylamino)uracil + Water -> 4-(1-D-Ribitylamino)-5-aminouracil + hydrogenphosphate  (cytosol)

12. GTP diphosphokinase, EC 2.7.6.5
   ATP + GTP -> AMP + Guanosine 3-diphosphate 5-triphosphate + proton  (cytosol)
   Genes: 585517.3.peg.1362 or 585517.3.peg.1869 or 585517.3.peg.464

13. 5-Nucleotidase (dTMP), EC 3.1.3.35, 3.1.3.5, 3.1.3.89
   Water + NMN -> hydrogenphosphate + N-Ribosylnicotinamide  (cytosol)
   Genes: 585517.3.peg.1457

Genes: 585517.3.peg.791, 585517.3.peg.793, 585517.3.peg.108, 585517.3.peg.624, 585517.3.peg.1340, 585517.3.peg.23, 585517.3.peg.1362, 585517.3.peg.1869, 585517.3.peg.464, 585517.3.peg.1457, 585517.3.peg.794, 585517.3.peg.792

Subsystem: Vitamin B2 metabolism